D-Arginine and D-ornithine metabolism in Kluyveromyces lactis (strain ATCC 8585 / CBS 2359 / DSM 70799 / NBRC 1267 / NRRL Y-1140 / WM37)
Subsystem of Path2Models BMID000000140836, a genome-scale metabolic model of Kluyveromyces lactis (strain ATCC 8585 / CBS 2359 / DSM 70799 / NBRC 1267 / NRRL Y-1140 / WM37). It holds 3 reactions and 1 gene.
The model assigns no subsystems; reactions are grouped by the KEGG pathway of their KEGG reaction, so a group may be only a fragment of its pathway. Arrows are two-way because the pipeline did not curate directions.

1. D-Ornithine:oxygen oxidoreductase (deaminating), EC 1.4.3.3
   NH4(+) + 5-amino-2-oxopentanoic acid zwitterion + hydrogen peroxide <=> D-ornithinium(1+) + H2O + dioxygen  (intracellular)
   Genes: KLLA0A08492g

2. D-Arginine:oxygen oxidoreductase (deaminating), EC 1.4.3.3
   D-argininium(1+) + H2O + dioxygen <=> 5-guanidino-2-oxopentanoate + NH4(+) + hydrogen peroxide  (intracellular)
   Genes: KLLA0A08492g

3. D-Ornithine:2-oxoglutarate aminotransferase, EC 2.6.1.21
   D-ornithinium(1+) + a 2-oxocarboxylate <=> 5-amino-2-oxopentanoic acid zwitterion + a D-amino acid  (intracellular)
   Genes: KLLA0A08492g